One subsystem of SRR9219961.asm1 (Gibbons-Lab/2021_microbiome_course_data), a genome-scale metabolic model of an organism or community that the file does not name: 17 reactions and 15 genes.
The model file names no subsystems; reactions are grouped by the subsystem or pathway that their identifiers have in BiGG, VMH, KEGG or MetaCyc, so a group may be only a fragment of its pathway.

1. 3-sulfino-alanine transaminase (irreversible), EC 2.6.1.1
   3-Sulfino-L-alanine + 2-Oxoglutarate + H+ <=> 3-Sulfinopyruvate + L-Glutamate  (cytosol)
   Genes: k141_13_8 or k141_220_15

2. Alanyl aminopeptidase (cys-gly), EC 3.4.11.1, 3.4.11.2, 3.4.11.23, 3.4.13.-, 3.4.13.18
   Cys Gly + H2O => L-Cysteine + Glycine  (cytosol)
   Genes: k141_169_29 or k141_203_37 or k141_249_19

3. Cysteine Desulfhydrase, EC 4.4.1.1, 4.4.1.28, 4.4.1.8
   L-Cysteine + H2O => Hydrogen sulfide + Ammonium + Pyruvate  (cytosol)
   Genes: k141_214_52 or k141_220_3 or k141_249_64

4. Cysteine synthase, EC 2.5.1.47, 2.5.1.65
   O-Acetyl-L-serine + Hydrogen sulfide => Acetate + L-Cysteine + H+  (cytosol)
   Genes: k141_220_4 or k141_75_49

5. Cysteine desulfurase
   L-Cysteine <=> L-Alanine + Sulfur  (cytosol)
   Genes: k141_249_19

6. Cysteine transaminase, EC 2.6.1.1, 2.6.1.3
   2-Oxoglutarate + L-Cysteine => L-Glutamate + Mercaptopyruvate  (cytosol)
   Genes: k141_13_8 or k141_220_15

7. Cysteine synthase, EC 2.5.1.47, 2.5.1.65
   O-Acetyl-L-serine + Hydrogen sulfide => Acetate + L-Cysteine + H+  (cytosol)
   Genes: k141_75_49

8. ASPA2
   3-Sulfino-L-alanine + 2-Oxoglutarate + H+ => 3-Sulfinopyruvate + L-Glutamate  (cytosol)
   Genes: k141_13_8

9. Sulfate adenyltransferase, EC 2.7.7.4
   ATP + GTP + H2O + Sulfate => Adenosine 5'-phosphosulfate + GDP + Phosphate + Diphosphate  (cytosol)
   Genes: k141_201_109

10. Adenylyl-sulfate kinase, EC 2.7.1.25
   Adenosine 5'-phosphosulfate + ATP => ADP + H+ + 3'-Phosphoadenylyl sulfate  (cytosol)
   Genes: k141_201_109

11. Phosphoadenylyl-sulfate reductase (thioredoxin), EC 1.8.4.8
   3'-Phosphoadenylyl sulfate + Reduced thioredoxin => 2 H+ + Adenosine 3',5'-bisphosphate + Sulfite + Oxidized thioredoxin  (cytosol)
   Genes: k141_120_48

12. 3',5'-bisphosphate nucleotidase, EC 3.1.3.7, 3.1.3.97
   H2O + Adenosine 3',5'-bisphosphate => AMP + Phosphate  (cytosol)
   Genes: k141_183_50

13. Sulfite reductase (NADPH2), EC 1.8.1.2
   5 H+ + 3 NADPH + Sulfite => 3 H2O + Hydrogen sulfide + 3 NADP+  (cytosol)
   Genes: k141_74_27

14. Serine O-acetyltransferase, EC 2.3.1.30
   Acetyl-CoA + L-Serine <=> O-Acetyl-L-serine + CoA  (cytosol)
   Genes: k141_87_5

15. Cysteine synthase  Thiosulfate, EC 2.5.1.47, 2.5.1.49, 4.2.99.8
   O-Acetyl-L-serine + Reduced thioredoxin + Thiosulfate => Acetate + L-Cysteine + H+ + Sulfite + Oxidized thioredoxin  (cytosol)
   Genes: k141_75_49

16. O-acetyl-L-serine sulfhydrylase, EC 2.5.1.47
   O-Acetyl-L-serine + Thiosulfate => Acetate + S-Sulfo-L-cysteine  (cytosol)
   Genes: k141_220_3 or k141_220_4 or k141_75_49

17. S-sulfo-L-cysteine sulfite lyase
   2 Reduced glutathione + S-Sulfo-L-cysteine => L-Cysteine + Oxidized glutathione + H+ + Sulfite  (cytosol)

Genes: k141_13_8, k141_220_15, k141_201_109, k141_75_49, k141_169_29, k141_203_37, k141_249_19, k141_183_50, k141_214_52, k141_220_3, k141_249_64, k141_220_4, k141_120_48, k141_87_5, k141_74_27

Subsystem: Cysteine Metabolism